Cardiolipin Biosynthesis CL(i-12:0/i-18:0/i-15:0/a-21:0) (SMP0053167, PW054075)

Organism: Homo sapiens
Category: Disease

Description:
Cardiolipin (CL) is an important component of the inner mitochondrial membrane where it constitutes about 20% of the total lipid composition. It is essential for the optimal function of numerous enzymes that are involved in mitochondrial energy metabolism. (Wikipedia) Cardiolipin biosynthesis occurs mainly in the mitochondria, but there also exists an alternative synthesis route for CDP-diacylglycerol that takes place in the endoplasmic reticulum. This second route may supplement this pathway. All membrane-localized enzymes are coloured dark green in the image. First, dihydroxyacetone phosphate (or glycerone phosphate) from glycolysis is used by the cytosolic enzyme glycerol-3-phosphate dehydrogenase [NAD(+)] to synthesize sn-glycerol 3-phosphate. Second, the mitochondrial outer membrane enzyme glycerol-3-phosphate acyltransferase esterifies an acyl-group to the sn-1 position of sn-glycerol 3-phosphate to form 1-acyl-sn-glycerol 3-phosphate (lysophosphatidic acid or LPA). Third, the enzyme 1-acyl-sn-glycerol-3-phosphate acyltransferase converts LPA into phosphatidic acid (PA or 1,2-diacyl-sn-glycerol 3-phosphate) by esterifying an acyl-group to the sn-2 position of the glycerol backbone. PA is then transferred to the inner mitochondrial membrane to continue cardiolipin synthesis. Fourth, magnesium-dependent phosphatidate cytidylyltransferase catalyzes the conversion of PA into CDP-diacylglycerol. Fifth, CDP-diacylglycerol--glycerol-3-phosphate 3-phosphatidyltransferase synthesizes phosphatidylglycerophosphate (PGP). Sixth, phosphatidylglycerophosphatase and protein-tyrosine phosphatase dephosphorylates PGP to form phosphatidylglycerol (PG). Last, cardiolipin synthase catalyzes the synthesis of cardiolipin by transferring a phosphatidyl group from a second CDP-diacylglycerol to PG. It requires a divalent metal cation cofactor. Newly synthesized cardiolipins undergo remodeling, a process carried out by the enzyme tafazzin. A mutated tafazzin gene disrupts this post-synthetic remodeling and causes Barth syndrome (BTHS), an X-linked human disease (PMID: 16973164). BTHS patients seem to lack acyl specificity and consequently, many potential cardiolipin species can exist (PMID: 16226238).

Proteins:
Phosphatidate cytidylyltransferase 2 (CDS2, O95674); Cardiolipin synthase (CRLS1, Q9UJA2); CDP-diacylglycerol--glycerol-3-phosphate 3-phosphatidyltransferase, mitochondrial (PGS1, Q32NB8); Glycerol-3-phosphate acyltransferase 1, mitochondrial (GPAM, Q9HCL2); Glycerol-3-phosphate dehydrogenase [NAD(+)], cytoplasmic (GPD1, P21695); Phosphatidylglycerophosphatase and protein-tyrosine phosphatase 1 (PTPMT1, Q8WUK0); 1-acyl-sn-glycerol-3-phosphate acyltransferase epsilon (AGPAT5, Q9NUQ2)

Metabolites:
CDP-DG(i-12:0/i-18:0); CDP-DG(i-15:0/a-21:0); CL(i-12:0/i-18:0/i-15:0/a-21:0); Coenzyme A; Cytidine monophosphate; Cytidine triphosphate; Dihydroxyacetone phosphate; Glycerol 3-phosphate; Hydrogen Ion; Isododecanoyl-CoA; Isooctadecanoyl-CoA; LPA(i-12:0/0:0); NAD; NADH; PA(i-12:0/i-18:0); PG(i-12:0/i-18:0); PGP(i-12:0/i-18:0); Phosphate; Pyrophosphate; Water

Steps:
1. NADH + Dihydroxyacetone phosphate + Hydrogen Ion => NAD + Glycerol 3-phosphate; catalysed by Glycerol-3-phosphate dehydrogenase [NAD(+)], cytoplasmic (GPD1)
2. Isododecanoyl-CoA + Glycerol 3-phosphate => Coenzyme A + LPA(i-12:0/0:0); catalysed by Glycerol-3-phosphate acyltransferase 1, mitochondrial (GPAM)
3. LPA(i-12:0/0:0) + Isooctadecanoyl-CoA => Coenzyme A + PA(i-12:0/i-18:0); catalysed by 1-acyl-sn-glycerol-3-phosphate acyltransferase epsilon (AGPAT5)
4. Cytidine triphosphate + PA(i-12:0/i-18:0) => CDP-DG(i-12:0/i-18:0) + Pyrophosphate; catalysed by Phosphatidate cytidylyltransferase 2 (CDS2); EC 2.7.7.41
5. CDP-DG(i-12:0/i-18:0) + Glycerol 3-phosphate => Cytidine monophosphate + PGP(i-12:0/i-18:0); catalysed by CDP-diacylglycerol--glycerol-3-phosphate 3-phosphatidyltransferase, mitochondrial (PGS1); EC 2.7.8.5
6. Water + PGP(i-12:0/i-18:0) => PG(i-12:0/i-18:0) + Phosphate; catalysed by Phosphatidylglycerophosphatase and protein-tyrosine phosphatase 1 (PTPMT1)
7. CDP-DG(i-15:0/a-21:0) + PG(i-12:0/i-18:0) => Cytidine monophosphate + CL(i-12:0/i-18:0/i-15:0/a-21:0); catalysed by Cardiolipin synthase (CRLS1)

Linked pathways:
Glycolysis via Dihydroxyacetone phosphate

References:
PMID 16678169, PMID 21173190, PMID 22409430, PMID 18238778, PMID 16460752, PMID 24549054, PMID 7772607, PMID 14702039, PMID 17974005